8-amino-7-oxononanoate biosynthesis IV in an organism or community that the file does not name
Subsystem of GCA_002925905.1 (dienerlab/2026_strain_course), a genome-scale metabolic model of an organism or community that the file does not name. It holds 59 reactions and 8 genes.

1. 6-Carboxyhexanoyl-CoA:L-alanine C-carboxyhexanoyltransferase (decarboxylating), EC 2.3.1.47
   H+ + L-Alanine + Pimeloyl-CoA => CO2 + CoA + 8-Amino-7-oxononanoate  (cytosol)
   Genes: PRDB01000001_1_71 or PRDB01000013_1_37
   KEGG R03210; MetaNetX MNXR95854

2. Dodecanoyl-[acyl-carrier protein]:malonyl-CoA C-acyltransferase(decarboxylating, oxoacyl- and enoyl-reducing), EC 1.3.1.9
   H+ + NADH + (2E)-Dodecenoyl-[acp] => NAD + Dodecanoyl-ACP  (cytosol)
   Genes: PRDB01000002_1_336 or PRDB01000021_1_31
   KEGG R04724; MetaNetX MNXR109080

3. (3R)-3-Hydroxybutanoyl-[acyl-carrier-protein] hydro-lyase, EC 4.2.1.59
   (R)-3-Hydroxybutanoyl-[acyl-carrier protein] => H2O + But-2-enoyl-[acyl-carrier protein]  (cytosol)
   Genes: PRDB01000001_1_1161 or PRDB01000017_1_95
   KEGG R04428; MetaNetX MNXR94886

4. Butyryl-[acyl-carrier protein]:malonyl-CoA C-acyltransferase(decarboxylating, oxoacyl- and enoyl-reducing), EC 1.3.1.9
   H+ + NADH + But-2-enoyl-[acyl-carrier protein] => NAD + Butyryl-ACP  (cytosol)
   Genes: PRDB01000002_1_336 or PRDB01000021_1_31
   KEGG R04429; MetaNetX MNXR108883

5. 3-hydroxyacyl-[acyl-carrier-protein] dehydratase (n-C4:0), EC 4.2.1.59
   (R)-3-Hydroxyacyl-[acyl-carrier protein] <=> H2O + But-2-enoyl-[acyl-carrier protein]  (cytosol)
   Genes: PRDB01000001_1_1161 or PRDB01000017_1_95

6. (3R)-3-Hydroxybutanoyl-[acyl-carrier-protein] hydro-lyase, EC 4.2.1.59
   D-3-Hydroxyhexanoyl-[acp] <=> H2O + (2E)-Hexenoyl-[acp]  (cytosol)
   Genes: PRDB01000001_1_1161 or PRDB01000002_1_336 or PRDB01000017_1_95
   KEGG R04954; MetaNetX MNXR94887

7. Hexanoyl-[acyl-carrier protein]:malonyl-CoA C-acyltransferase(decarboxylating, oxoacyl- and enoyl-reducing), EC 1.3.1.9
   H+ + NADH + (2E)-Hexenoyl-[acp] => NAD + Hexanoyl-ACP  (cytosol)
   Genes: PRDB01000002_1_336 or PRDB01000021_1_31
   KEGG R04955; MetaNetX MNXR109246

8. (3R)-3-Hydroxypalmitoyl-[acyl-carrier-protein] hydro-lyase, EC 4.2.1.59
   R-3-hydroxypalmitoyl-acyl-carrierprotein- <=> H2O + (2E)-Hexadecenoyl-[acp]  (cytosol)
   Genes: PRDB01000001_1_1161 or PRDB01000002_1_336 or PRDB01000017_1_95
   KEGG R04544; MetaNetX MNXR94881

9. Hexadecanoyl-[acyl-carrier protein]:malonyl-CoA C-acyltransferase(decarboxylating, oxoacyl- and enoyl-reducing), EC 1.3.1.9
   H+ + NADH + (2E)-Hexadecenoyl-[acp] => NAD + hexadecanoyl-acp  (cytosol)
   Genes: PRDB01000002_1_336 or PRDB01000021_1_31
   KEGG R04969; MetaNetX MNXR109258

10. trans hexadecenoyl-[acp] reductase, EC 1.3.1.9
   H+ + NADH + (2E)-Hexadecenoyl-[acp] => NAD + Palmitoyl-ACP  (cytosol)
   Genes: PRDB01000021_1_31

11. (3R)-3-Hydroxybutanoyl-[acyl-carrier-protein] hydro-lyase, EC 4.2.1.59
   (R)-3-Hydroxyoctanoyl-[acyl-carrier protein] => H2O + (2E)-Octenoyl-[acp]  (cytosol)
   Genes: PRDB01000001_1_1161 or PRDB01000002_1_336 or PRDB01000017_1_95
   KEGG R04537; MetaNetX MNXR94888

12. Octanoyl-[acyl-carrier protein]:malonyl-CoA C-acyltransferase(decarboxylating, oxoacyl- and enoyl-reducing), EC 1.3.1.9
   H+ + NADH + (2E)-Octenoyl-[acp] => NAD + Octanoyl-ACP  (cytosol)
   Genes: PRDB01000002_1_336 or PRDB01000021_1_31
   KEGG R04958; MetaNetX MNXR109249

13. (3R)-3-Hydroxypalmitoyl-[acyl-carrier-protein] hydro-lyase, EC 4.2.1.59
   HMA <=> H2O + (2E)-Tetradecenoyl-[acp]  (cytosol)
   Genes: PRDB01000001_1_1161 or PRDB01000002_1_336 or PRDB01000017_1_95
   KEGG R04568; MetaNetX MNXR94879

14. Tetradecanoyl-[acyl-carrier protein]:malonyl-CoA C-acyltransferase(decarboxylating, oxoacyl- and enoyl-reducing), EC 1.3.1.9
   H+ + NADH + (2E)-Tetradecenoyl-[acp] => NAD + Myristoyl-ACP  (cytosol)
   Genes: PRDB01000002_1_336 or PRDB01000021_1_31
   KEGG R04966; MetaNetX MNXR109255

15. (3R)-3-Hydroxypalmitoyl-[acyl-carrier-protein]:NADP+ oxidoreductase, EC 1.1.1.100
   NADP + R-3-hydroxypalmitoyl-acyl-carrierprotein- <=> H+ + NADPH + 3-oxohexadecanoyl-acp  (cytosol)
   Genes: PRDB01000002_1_336 or PRDB01000004_1_486 or PRDB01000011_1_115
   KEGG R04543; MetaNetX MNXR94946

16. (3R)-3-Hydroxyhexanoyl-[acyl-carrier-protein]:NADP+ oxidoreductase, EC 1.1.1.100
   NADP + D-3-Hydroxyhexanoyl-[acp] <=> H+ + NADPH + 3-Oxohexanoyl-[acp]  (cytosol)
   Genes: PRDB01000002_1_336 or PRDB01000004_1_486 or PRDB01000011_1_115
   KEGG R04953; MetaNetX MNXR94952

17. (3R)-3-Hydroxydecanoyl-[acyl-carrier-protein]:NADP+ oxidoreductase, EC 1.1.1.100
   H+ + NADPH + 3-oxodecanoyl-acp => NADP + (R)-3-Hydroxydecanoyl-[acyl-carrier protein]  (cytosol)
   Genes: PRDB01000002_1_336 or PRDB01000004_1_486 or PRDB01000011_1_115
   KEGG R04534; MetaNetX MNXR94941

18. (3R)-3-Hydroxybutanoyl-[acyl-carrier-protein] hydro-lyase, EC 4.2.1.59
   (R)-3-Hydroxydecanoyl-[acyl-carrier protein] <=> H2O + (2E)-Decenoyl-[acp]  (cytosol)
   Genes: PRDB01000001_1_1161 or PRDB01000002_1_336 or PRDB01000017_1_95
   KEGG R04535; MetaNetX MNXR94876

19. Decanoyl-[acyl-carrier protein]:malonyl-CoA C-acyltransferase(decarboxylating, oxoacyl- and enoyl-reducing), EC 1.3.1.9
   H+ + NADH + (2E)-Decenoyl-[acp] => NAD + Decanoyl-ACP  (cytosol)
   Genes: PRDB01000002_1_336 or PRDB01000021_1_31
   KEGG R04961; MetaNetX MNXR109252

20. (3R)-3-Hydroxybutanoyl-[acyl-carrier protein]:NADP+ oxidoreductase, EC 1.1.1.100
   NADP + (R)-3-Hydroxybutanoyl-[acyl-carrier protein] <=> H+ + NADPH + Acetoacetyl-ACP  (cytosol)
   Genes: PRDB01000002_1_336 or PRDB01000004_1_486 or PRDB01000011_1_115
   KEGG R04533; MetaNetX MNXR94951

21. (3R)-3-Hydroxydodecanoyl-[acyl-carrier-protein]:NADP+ oxidoreductase, EC 1.1.1.100
   NADP + D-3-Hydroxydodecanoyl-[acp] <=> H+ + NADPH + 3-oxododecanoyl-acp  (cytosol)
   Genes: PRDB01000002_1_336 or PRDB01000004_1_486 or PRDB01000011_1_115
   KEGG R04964; MetaNetX MNXR94942

22. (3R)-3-Hydroxyoctanoyl-[acyl-carrier-protein]:NADP+ oxidoreductase, EC 1.1.1.100
   NADP + (R)-3-Hydroxyoctanoyl-[acyl-carrier protein] <=> H+ + NADPH + 3-oxooctanoyl-acp  (cytosol)
   Genes: PRDB01000002_1_336 or PRDB01000004_1_486 or PRDB01000011_1_115
   KEGG R04536; MetaNetX MNXR94953

23. (3R)-3-Hydroxytetradecanoyl-[acyl-carrier-protein]:NADP+ oxidoreductase, EC 1.1.1.100
   NADP + HMA <=> H+ + NADPH + 3-oxotetradecanoyl-acp  (cytosol)
   Genes: PRDB01000002_1_336 or PRDB01000004_1_486 or PRDB01000011_1_115
   KEGG R04566; MetaNetX MNXR94944

24. 4-methyl-3-oxo-hexanoyl-ACP:NADP+ oxidoreductase, EC 1.1.1.100
   H+ + NADPH + 4-methyl-3-oxo-hexanoyl-ACP <=> NADP + 4-methyl-3-hydroxy-hexanoyl-ACP  (cytosol)
   Genes: PRDB01000004_1_486 or PRDB01000011_1_115

25. 6-methyl-3-oxo-octanoyl-ACP:NADP+ oxidoreductase, EC 1.1.1.100
   H+ + NADPH + 6-methyl-3-oxo-octanoyl-ACP <=> NADP + 6-methyl-3-hydroxy-octanoyl-ACP  (cytosol)
   Genes: PRDB01000004_1_486 or PRDB01000011_1_115

26. 8-methyl-3-oxo-decanoyl-ACP:NADP+ oxidoreductase, EC 1.1.1.100
   H+ + NADPH + 8-methyl-3-oxo-decanoyl-ACP <=> NADP + 8-methyl-3-hydroxy-decanoyl-ACP  (cytosol)
   Genes: PRDB01000004_1_486 or PRDB01000011_1_115

27. 10-methyl-3-oxo-dodecanoyl-ACP:NADP+ oxidoreductase, EC 1.1.1.100
   H+ + NADPH + 10-methyl-3-oxo-dodecanoyl-ACP <=> NADP + 10-methyl-3-hydroxy-dodecanoyl-ACP  (cytosol)
   Genes: PRDB01000004_1_486 or PRDB01000011_1_115

28. 12-methyl-3-oxo-tetra-decanoyl-ACP:NADP+ oxidoreductase, EC 1.1.1.100
   H+ + NADPH + 12-methyl-3-oxo-tetra-decanoyl-ACP <=> NADP + 12-methyl-3-hydroxy-tetra-decanoyl-ACP  (cytosol)
   Genes: PRDB01000004_1_486 or PRDB01000011_1_115

29. 14-methyl-3-oxo-hexa-decanoyl-ACP:NADP+ oxidoreductase, EC 1.1.1.100
   H+ + NADPH + 14-methyl-3-oxo-hexa-decanoyl-ACP <=> NADP + 14-methyl-3-hydroxy-hexa-decanoyl-ACP  (cytosol)
   Genes: PRDB01000004_1_486 or PRDB01000011_1_115

30. 5-methyl-3-oxo-hexanoyl-ACP:NADP+ oxidoreductase, EC 1.1.1.100
   H+ + NADPH + 5-methyl-3-oxo-hexanoyl-ACP <=> NADP + 5-methyl-3-hydroxy-hexanoyl-ACP  (cytosol)
   Genes: PRDB01000004_1_486 or PRDB01000011_1_115

31. 7-methyl-3-oxo-octanoyl-ACP:NADP+ oxidoreductase, EC 1.1.1.100
   H+ + NADPH + 7-methyl-3-oxo-octanoyl-ACP <=> NADP + 7-methyl-3-hydroxy-octanoyl-ACP  (cytosol)
   Genes: PRDB01000004_1_486 or PRDB01000011_1_115

32. 9-methyl-3-oxo-decanoyl-ACP:NADP+ oxidoreductase, EC 1.1.1.100
   H+ + NADPH + 9-methyl-3-oxo-decanoyl-ACP <=> NADP + 9-methyl-3-hydroxy-decanoyl-ACP  (cytosol)
   Genes: PRDB01000004_1_486 or PRDB01000011_1_115

33. 11-methyl-3-oxo-dodecanoyl-ACP:NADP+ oxidoreductase, EC 1.1.1.100
   H+ + NADPH + 11-methyl-3-oxo-dodecanoyl-ACP <=> NADP + 11-methyl-3-hydroxy-dodecanoyl-ACP  (cytosol)
   Genes: PRDB01000004_1_486 or PRDB01000011_1_115

34. 13-methyl-3-oxo-tetra-decanoyl-ACP:NADP+ oxidoreductase, EC 1.1.1.100
   H+ + NADPH + 13-methyl-3-oxo-tetra-decanoyl-ACP <=> NADP + 13-methyl-3-hydroxy-tetra-decanoyl-ACP  (cytosol)
   Genes: PRDB01000004_1_486 or PRDB01000011_1_115

35. 15-methyl-3-oxo-hexa-decanoyl-ACP:NADP+ oxidoreductase, EC 1.1.1.100
   H+ + NADPH + 15-methyl-3-oxo-hexa-decanoyl-ACP <=> NADP + 15-methyl-3-hydroxy-hexa-decanoyl-ACP  (cytosol)
   Genes: PRDB01000004_1_486 or PRDB01000011_1_115

36. 4-methyl-3-oxo-pentanoyl-ACP:NADP+ oxidoreductase, EC 1.1.1.100
   H+ + NADPH + 4-methyl-3-oxo-pentanoyl-ACP <=> NADP + 4-methyl-3-hydroxy-pentanoyl-ACP  (cytosol)
   Genes: PRDB01000004_1_486 or PRDB01000011_1_115

37. 6-methyl-3-oxo-heptanoyl-ACP:NADP+ oxidoreductase, EC 1.1.1.100
   H+ + NADPH + 6-methyl-3-oxo-heptanoyl-ACP <=> NADP + 6-methyl-3-hydroxy-heptanoyl-ACP  (cytosol)
   Genes: PRDB01000004_1_486 or PRDB01000011_1_115

38. 8-methyl-3-oxo-nonanoyl-ACP:NADP+ oxidoreductase, EC 1.1.1.100
   H+ + NADPH + 8-methyl-3-oxo-nonanoyl-ACP <=> NADP + 8-methyl-3-hydroxy-nonanoyl-ACP  (cytosol)
   Genes: PRDB01000004_1_486 or PRDB01000011_1_115

39. 10-methyl-3-oxo-undecanoyl-ACP:NADP+ oxidoreductase, EC 1.1.1.100
   H+ + NADPH + 10-methyl-3-oxo-undecanoyl-ACP <=> NADP + 10-methyl-3-hydroxy-undecanoyl-ACP  (cytosol)
   Genes: PRDB01000004_1_486 or PRDB01000011_1_115

40. 12-methyl-3-oxo-tridecanoyl-ACP:NADP+ oxidoreductase, EC 1.1.1.100
   H+ + NADPH + 12-methyl-3-oxo-tridecanoyl-ACP <=> NADP + 12-methyl-3-hydroxy-tridecanoyl-ACP  (cytosol)
   Genes: PRDB01000004_1_486 or PRDB01000011_1_115

41. 14-methyl-3-oxo-pentadecanoyl-ACP:NADP+ oxidoreductase, EC 1.1.1.100
   H+ + NADPH + 14-methyl-3-oxo-pentadecanoyl-ACP <=> NADP + 14-methyl-3-hydroxy-pentadecanoyl-ACP  (cytosol)
   Genes: PRDB01000004_1_486 or PRDB01000011_1_115

42. 3-Hydroxyoctodecanoyl-ACP:NADP+ oxidoreductase, EC 1.1.1.100
   H+ + NADPH + 3-Oxooctodecanoyl-ACP <=> NADP + 3-Hydroxyoctodecanoyl-ACP  (cytosol)
   Genes: PRDB01000004_1_486 or PRDB01000011_1_115

43. acyl-[acyl-carrier-protein]:NAD+ oxidoreductase, EC 1.3.1.9
   H+ + NADH + trans-2,3-Dehydroacyl-[acyl-carrier protein] => NAD + Acyl-[acyl-carrier protein]  (cytosol)
   Genes: PRDB01000021_1_31
   KEGG R01403; MetaNetX MNXR106970

44. (3R)-3-Hydroxypalmitoyl-[acyl-carrier protein] hydro-lyase, EC 4.2.1.59
   R-3-hydroxypalmitoyl-acyl-carrierprotein- <=> H2O + 2-Hexadecenoyl-[acyl-carrier protein]  (cytosol)
   Genes: PRDB01000001_1_1161 or PRDB01000017_1_95

45. rxn07579, EC 1.3.1.9
   H+ + NADH + (2E)-Octadecenoyl-[acp] => NAD + Stearoyl-[acyl-carrier protein]  (cytosol)
   Genes: PRDB01000021_1_31
   KEGG R07765; MetaNetX MNXR111353

46. 3-oxoacyl-[acyl-carrier-protein] reductase (n-C12:1), EC 1.1.1.100
   H+ + NADPH + 3-oxo-cis-dodec-5-enoyl-[acyl-carrier protein] <=> NADP + (R)-3-hydroxy-cis-dodec-5-enoyl-[acyl-carrier protein]  (cytosol)
   Genes: PRDB01000004_1_486 or PRDB01000011_1_115

47. 3-hydroxyacyl-[acyl-carrier-protein] dehydratase (n-C12:1), EC 4.2.1.59
   (R)-3-hydroxy-cis-dodec-5-enoyl-[acyl-carrier protein] => H2O + trans-3-cis-5-dodecenoyl-[acyl-carrier protein]  (cytosol)
   Genes: PRDB01000001_1_1161 or PRDB01000017_1_95

48. enoyl-[acyl-carrier-protein] reductase (NADH) (n-C12:1), EC 1.3.1.9
   H+ + NADH + trans-3-cis-5-dodecenoyl-[acyl-carrier protein] <=> NAD + cis-dodec-5-enoyl-[acyl-carrier protein]  (cytosol)
   Genes: PRDB01000021_1_31

49. 3-oxoacyl-[acyl-carrier-protein] reductase (n-C14:1), EC 1.1.1.100
   H+ + NADPH + 3-oxo-cis-myristol-7-eoyl-[acyl-carrier protein] <=> NADP + (R)-3-hydroxy-cis-myristol-7-eoyl-[acyl-carrier protein]  (cytosol)
   Genes: PRDB01000004_1_486 or PRDB01000011_1_115

50. 3-hydroxyacyl-[acyl-carrier-protein] dehydratase (n-C14:1), EC 4.2.1.59
   (R)-3-hydroxy-cis-myristol-7-eoyl-[acyl-carrier protein] => H2O + trans-3-cis-7-myristoleoyl-[acyl-carrier protein]  (cytosol)
   Genes: PRDB01000001_1_1161 or PRDB01000017_1_95

51. enoyl-[acyl-carrier-protein] reductase (NADH) (n-C14:1), EC 1.3.1.9
   H+ + NADH + trans-3-cis-7-myristoleoyl-[acyl-carrier protein] <=> NAD + Tetradecenoyl-ACP  (cytosol)
   Genes: PRDB01000021_1_31

52. 3-oxoacyl-[acyl-carrier-protein] reductase (n-C16:1), EC 1.1.1.100
   H+ + NADPH + 3-oxo-cis-palm-9-eoyl-[acyl-carrier protein] <=> NADP + (R)-3-hydroxy-cis-palm-9-eoyl-[acyl-carrier protein]  (cytosol)
   Genes: PRDB01000004_1_486 or PRDB01000011_1_115

53. 3-hydroxyacyl-[acyl-carrier-protein] dehydratase (n-C16:1), EC 4.2.1.59
   (R)-3-hydroxy-cis-palm-9-eoyl-[acyl-carrier protein] => H2O + trans-3-cis-9-palmitoleoyl-[acyl-carrier protein]  (cytosol)
   Genes: PRDB01000001_1_1161 or PRDB01000017_1_95

54. enoyl-[acyl-carrier-protein] reductase (NADH) (n-C16:1), EC 1.3.1.9
   H+ + NADH + trans-3-cis-9-palmitoleoyl-[acyl-carrier protein] <=> NAD + Hexadecenoyl-ACP  (cytosol)
   Genes: PRDB01000021_1_31

55. 3-oxoacyl-[acyl-carrier-protein] reductase (n-C18:0), EC 1.1.1.100
   H+ + NADPH + 3-Oxooctadecanoyl-[acyl-carrier protein] <=> NADP + R-3-Hydroxyoctadecanoyl-acyl-carrierprotein-  (cytosol)
   Genes: PRDB01000004_1_486 or PRDB01000011_1_115

56. 3-hydroxyacyl-[acyl-carrier-protein] dehydratase (n-C18:0), EC 4.2.1.59
   R-3-Hydroxyoctadecanoyl-acyl-carrierprotein- => H2O + trans-octadec-2-enoyl-[acyl-carrier protein]  (cytosol)
   Genes: PRDB01000001_1_1161 or PRDB01000017_1_95
   KEGG R07764; MetaNetX MNXR94883

57. 3-oxoacyl-[acyl-carrier-protein] reductase (n-C18:1), EC 1.1.1.100
   H+ + NADPH + 3-oxo-cis-vacc-11-enoyl-[acyl-carrier protein] <=> NADP + (R)-3-hydroxy-cis-vacc-11-enoyl-[acyl-carrier protein]  (cytosol)
   Genes: PRDB01000004_1_486 or PRDB01000011_1_115

58. 3-hydroxyacyl-[acyl-carrier-protein] dehydratase (n-C18:1), EC 4.2.1.59
   (R)-3-hydroxy-cis-vacc-11-enoyl-[acyl-carrier protein] => H2O + trans-3-cis-11-vacceoyl-[acyl-carrier protein]  (cytosol)
   Genes: PRDB01000001_1_1161 or PRDB01000017_1_95

59. enoyl-[acyl-carrier-protein] reductase (NADH) (n-C18:1), EC 1.3.1.9
   H+ + NADH + trans-3-cis-11-vacceoyl-[acyl-carrier protein] <=> NAD + Octadecenoyl-ACP  (cytosol)
   Genes: PRDB01000021_1_31

Genes: PRDB01000001_1_71, PRDB01000013_1_37, PRDB01000002_1_336, PRDB01000021_1_31, PRDB01000001_1_1161, PRDB01000017_1_95, PRDB01000004_1_486, PRDB01000011_1_115